Lysine biosynthesis in Limosilactobacillus vaginalis DSM 5837 = ATCC 49540
Subsystem of Lactobacillus vaginalis DSM 5837 = ATCC 49540 (Tjmoutinho/Lactobacillus), a genome-scale metabolic model of Limosilactobacillus vaginalis DSM 5837 = ATCC 49540. It holds 7 reactions and 4 genes.
The model file names no subsystems; reactions are grouped by the subsystem or pathway that their identifiers have in BiGG, VMH, KEGG or MetaCyc, so a group may be only a fragment of its pathway.

1. N6-Acetyl-LL-2,6-diaminoheptanedioate amidohydrolase (rxn01972_c), EC 3.5.1.47
   H2O + N-acetyl-LL-2,6-diaminopimelate <=> Acetate + LL-2,6-Diaminopimelate  (cytosol)
   Genes: 1423814_._6_._peg_._1268

2. LL-2,6-Diaminoheptanedioate 2-epimerase (rxn01974_c), EC 5.1.1.7
   LL-2,6-Diaminopimelate <=> meso-2,6-Diaminopimelate  (cytosol)
   Genes: 1423814_._6_._peg_._1263

3. meso-2,6-diaminoheptanedioate carboxy-lyase (L-lysine-forming) (rxn00313_c), EC 4.1.1.20
   H+ + meso-2,6-Diaminopimelate <=> CO2 + L-Lysine  (cytosol)
   Genes: 1423814_._6_._peg_._1266

4. UDP-N-acetylmuramoyl-L-alanyl-D-glutamate:(L)-meso-2,6-diaminoheptanedioate gamma-ligase (ADP-forming) (rxn02011_c), EC 6.3.2.13
   ATP + meso-2,6-Diaminopimelate + UDP-N-acetylmuramoyl-L-alanyl-D-glutamate => ADP + Phosphate + H+ + UDP-N-acetylmuramoyl-L-alanyl-D-gamma-glutamyl-meso-2-6-diaminopimelate  (cytosol)

5. UDP-N-acetylmuramoyl-L-alanyl-D-glutamyl-meso-2,6-diaminoheptanedioate:D-alanyl-D-alanine ligase(ADP-forming) (rxn03164_c), EC 6.3.2.10, 6.3.2.15
   ATP + Ala-Ala + UDP-N-acetylmuramoyl-L-alanyl-D-gamma-glutamyl-meso-2-6-diaminopimelate => ADP + Phosphate + H+ + UDP-N-acetylmuramoyl-L-alanyl-D-glutamyl-6-carboxy-L-lysyl-D-alanyl- D-alanine  (cytosol)

6. rxn03012 (rxn03012_c), EC 3.5.99.-
   L-2-Amino-6-oxopimelate => H2O + H+ + tetrahydrodipicolinate  (cytosol)

7. Acetyl-CoA:L-2,3,4,5-tetrahydrodipicolinate N2-acetyltransferase (rxn03030_c), EC 2.3.1.89
   H2O + Acetyl-CoA + tetrahydrodipicolinate <=> CoA + L-2-Acetamido-6-oxopimelate  (cytosol)
   Genes: 1423814_._6_._peg_._1267

Genes: 1423814_._6_._peg_._1267, 1423814_._6_._peg_._1263, 1423814_._6_._peg_._1268, 1423814_._6_._peg_._1266